Exchange/demand reaction in Staphylococcus aureus subsp aureus 21318
Subsystem of AGORA2 Staphylococcus aureus subsp aureus 21318, a genome-scale metabolic model of Staphylococcus aureus subsp aureus 21318, version 2.01. It holds 178 reactions and 102 genes.

1. Demand for ATP, Cytosolic (DM_atp_c_)
   ATP + H2O => ADP + H+ + phosphate  (cytosol)
   MetaNetX MNXR892

2. DNA replication (dreplication)
   => DNA replication  (cytosol)
   Genes: unknown genes and SA21318_2184 and SA21318_2617 and SA21318_2325 and SA21318_1581 and SA21318_1580 and SA21318_2324 and unknown genes and SA21318_2073 and SA21318_1575 and SA21318_1576 and SA21318_1223 and unknown gene and (SA21318_1913 or SA21318_2533 or SA21318_0181) and SA21318_0932 and unknown gene and SA21318_0844 and SA21318_0003 and SA21318_1008 and SA21318_1009

3. Protein biosynthesis (pbiosynthesis)
   => Protein biosynthesis  (cytosol)
   Genes: SA21318_1004 and SA21318_2179 and SA21318_1181 and SA21318_0182 and SA21318_0945 and SA21318_2678 and SA21318_1175 and SA21318_2494 and SA21318_2099 and SA21318_2664 and SA21318_1182 and SA21318_2674 and SA21318_1005 and SA21318_2665 and SA21318_2681 and SA21318_2686 and SA21318_2688 and SA21318_1163 and SA21318_2675 and SA21318_2597 and unknown gene and SA21318_1172 and SA21318_2391 and (SA21318_2344 or SA21318_1676) and SA21318_2060 and unknown gene and SA21318_2080 and SA21318_2495 and SA21318_0926 and SA21318_2669 and SA21318_1257 and SA21318_1161 and SA21318_2079 and SA21318_2380 and SA21318_0487 and SA21318_2671 and SA21318_1443 and SA21318_1987 and SA21318_1229 and SA21318_2421 and SA21318_0412 and SA21318_2151 and SA21318_2654 and SA21318_2684 and SA21318_0941 and SA21318_2556 and SA21318_2683 and SA21318_1571 and SA21318_2673 and SA21318_0908 and SA21318_2203 and SA21318_2672 and SA21318_2680 and SA21318_2117 and SA21318_0180 and SA21318_2677 and SA21318_1249 and SA21318_2685 and SA21318_2343 and SA21318_0842 and unknown gene and SA21318_2676 and SA21318_2663 and SA21318_1174 and SA21318_2655 and SA21318_1003 and SA21318_1582 and SA21318_2119 and SA21318_2679 and SA21318_1564 and SA21318_2100 and SA21318_2670 and unknown genes and SA21318_2661 and SA21318_2687 and SA21318_2682

4. RNA transcription (rtranscription)
   => RNA transcription  (cytosol)
   Genes: unknown gene and SA21318_0952 and SA21318_0943 and SA21318_2602 and SA21318_1559 and unknown gene and SA21318_0915 and SA21318_2662 and SA21318_2074 and SA21318_1583 and SA21318_1178 and SA21318_1558 and SA21318_1179

Boundary reactions, cytosol, leaves the system: 4-Hydroxy-benzyl alcohol; 5-deoxyribose; 5-Methylthio-D-ribose; S-Adenosyl-4-methylthio-2-oxobutanoate; glycolaldehyde; Sodium; Biotin; 5-Deoxyadenosine; teichuronic acid (GlcA + GalNac, 45 repeating unit).

Boundary reactions, cytosol, both ways: 4,5-dihydroxy-2,3-pentanedione; Produced biomass; Peptidoglycan polymer (n-1 subunits); Sulfur.

Boundary reactions, extracellular space, both ways: 2-Oxobutanoate; 4-Aminobenzoate; 4-hydroxybenzoate; 5-Aminosalicylic Acid (Mesalamine); Acetate; N-Acetyl-5-Aminosalicylic Acid; Acetaldehyde; N-acetyl-D-glucosamine; N-Acetylisoniazid; N-acetylneuraminate; (R)-Acetoin; Adenine; Adenosine; Adenosylcobalamin; 2-Oxoglutarate; D-alanine; L-alanine; L-alanyl-L-aspartate; L-alanyl-L-glutamine; L-alanyl-L-glutamate; L-alanylglycine; L-alanyl-L-histidine; L-alanyl-L-leucine; L-alanyl-L-threonine; L-arabinose; L-arginine; Arsenobetaine; arsenite; arsenate; L-aspartate; Biotin; benzoate; Benzamide; calcium(2+); Cob(I)alamin; Cadmium; L-cysteinylglycine; Choline; Choline sulfate; Citrate; Chloride; Carbon dioxide; Co2+; L-Carnitine; crotonobetaine; Cu2+; L-cysteine; Cytidine; 2-deoxyadenosine; Deoxycytidine; Gemcitabine; 2,2-Difluorodeoxyuridine; Deoxyguanosine; Diacetyl; Deoxyinosine; 2-deoxy-D-ribose; Deoxyuridine; Ethanol; formaldehyde; Fe2+; Fe3+; Ferrichrome; Folate; Formate; D-Fructose; L-Fucose 1-phosphate; D-Glucose 6-phosphate; D-Galactose; galactitol; gamma-butyrobetaine; glycolaldehyde; D-glucose; D-gluconate; L-glutamine; L-glutamate; Glycine; Glycyl-L-asparagine; Glycyl-L-aspartate; glycine betaine; Glycerol; Glycerol 3-phosphate; Gly-Cys; Glycyl-L-glutamine; Glycyl-L-glutamate; Glycylleucine; Glycyl-L-methionine; Glycylphenylalanine; Glycylproline; Glycyl-L-tyrosine; proton; Water; Hydrogen sulfide; Hg2+; L-histidine; L-isoleucine; Inosine; Isoniazid; potassium; D-lactate; L-lactate; Lactose; L-leucine; L-lysine; L-malate; Maltose; Maltohexaose; maltotriose; D-Mannose; D-Mannose 6-phosphate; methanol; D-Methionine; L-methionine; L-methionyl-L-alanine; L-methionine-R-sulfoxide; L-Methionine Sulfoxide; magnesium; Mn2+; D-Mannitol; Menaquinone 7; Menaquinone 8; Sodium; Nicotinate; Nicotinamide; Ammonium; nickel; Nitrite; Nitrate; O2; Ornithine; Lead; L-phenylalanine; Protoheme; hydrogenphosphate; Pimelate; (R)-Pantothenate; Diphosphate; L-proline; Putrescine; R406; R788 (Fostamatinib); D-ribose; Riboflavin; D-serine; L-serine; sulfate; Spermidine; Succinate; Sucrose; Thiamin; Thymidine.

Boundary reactions, extracellular space, both ways: trimethylamine; Trimethylamine N-oxide; Trehalose; L-tryptophan; L-tyrosine; uracil; Urea; Uridine; L-valine; Xanthine; Zinc.